superpathway of chorismate metabolism in Shewanella baltica
Subsystem of Shewanella_baltica_A7_bc53_testmultiplegenomes (TheMEMOLab/SalmonMicrobialGenomeAtlas_SMGA), a genome-scale metabolic model of Shewanella baltica. It holds 5 reactions and 4 genes.
The model file names no subsystems; reactions are grouped by the subsystem or pathway that their identifiers have in BiGG, VMH, KEGG or MetaCyc, so a group may be only a fragment of its pathway.

1. GTP 7 8 8 9 dihydrolase (R_rxn00299), EC 3.5.4.16
   H2O + GTP -> H+ + Formate + 2-Amino-4-hydroxy-6-(erythro-1,2,3-trihydroxypropyl)dihydropteridine triphosphate  (cytosol)
   Genes: Shewanella_baltica_A7_bc53__testmultiplegenomes.RAST.CDS.419

2. 1 4 dihydroxy 2 naphthoate octaprenyltransferase (R_rxn08333), EC 2.5.1.74
   1,4-Dihydroxy-2-naphthoate + All-trans-Octaprenyl diphosphate -> Diphosphate + CO2 + 2-Demethylmenaquinol 8  (cytosol)
   Genes: Shewanella_baltica_A7_bc53__testmultiplegenomes.RAST.CDS.1696

3. ADOMET DMK METHYLTRANSFER RXNc (R_rxn08130), EC 2.1.1.163
   S-Adenosyl-L-methionine + 2-Demethylmenaquinol 8 <-> H+ + S-Adenosyl-L-homocysteine + Menaquinol 8  (cytosol)
   Genes: Shewanella_baltica_A7_bc53__testmultiplegenomes.RAST.CDS.4381

4. 5 demethylubiquinone 8 methyltransferase (R_rxn08353), EC 2.1.1.64
   S-Adenosyl-L-methionine + 2-Octaprenyl-3-methyl-5-hydroxy-6-methoxy-1,4-benzoquinol <-> H+ + S-Adenosyl-L-homocysteine + Ubiquinol-8  (cytosol)
   Genes: Shewanella_baltica_A7_bc53__testmultiplegenomes.RAST.CDS.2334

5. 2 OCTAPRENYL METHOXY BENZOQ METH RXNc (R_rxn09039), EC 2.1.1.201
   S-Adenosyl-L-methionine + 2-Octaprenyl-6-methoxy-1,4-benzoquinol <-> H+ + S-Adenosyl-L-homocysteine + 2-Octaprenyl-3-methyl-6-methoxy- 1,4-benzoquinol  (cytosol)
   Genes: Shewanella_baltica_A7_bc53__testmultiplegenomes.RAST.CDS.4381